One subsystem of 1196181.4 (emmamglass/PATHGENN), a genome-scale metabolic model of Listeria monocytogenes serotype 1/2a str. 04-5457: 3 reactions and 1 gene.
The model file names no subsystems; reactions are grouped by the subsystem or pathway that their identifiers have in BiGG, VMH, KEGG or MetaCyc, so a group may be only a fragment of its pathway.
Gene identifiers with a prefix, such as bbro:BAU06_06350, appear to be sequence matches in KEGG and can belong to other species.

1. rxn07804, EC 1.-.-.-
   Trinitrotoluene + 2 NADPH + 2 H+ <-> 4-Hydroxylamino-2,6-dinitrotoluene + H2O + 2 NADP  (cytosol)
   Genes: bbro:BAU06_06350

2. rxn07807, EC 1.-.-.-
   2 NADH + 2 H+ + Trinitrotoluene <-> H2O + 2 NAD + 4-Hydroxylamino-2,6-dinitrotoluene  (cytosol)
   Genes: bbro:BAU06_06350

3. rxn07832, EC 1.-.-.-
   2 NADH + 2 H+ + Trinitrotoluene <-> 2-Hydroxylamino-4,6-dinitrotoluene + H2O + 2 NAD  (cytosol)
   Genes: bbro:BAU06_06350

Subsystem: Nitrotoluene degradation